# Furfural degradation - Burkholderia sp. CCGE1003
KEGG pathway bgf00365
Organism: Burkholderia sp. CCGE1003 (Prokaryotes > Bacteria > Betaproteobacteria > Burkholderia)
Projected from a reference pathway through KEGG orthologs, so not all of it need apply to this organism.
Class: Metabolism > Xenobiotics biodegradation and metabolism

Reactions
  Furfural => 2-Furoate. Furfural + H2O + Oxygen <=> 2-Furoate + Hydrogen peroxide (R10212). Catalysed by 5-(hydroxymethyl)furfural/furfural oxidase: BC1003_0595, BC1003_4169.
  2-Furoate => 2-Furoyl-CoA. ATP + 2-Furoate + CoA <=> AMP + Diphosphate + 2-Furoyl-CoA (R02986, EC 6.2.1.31). Catalysed by 2-furoate---CoA ligase: BC1003_0593.
  2-Furoyl-CoA => S-(5-Hydroxy-2-furoyl)-CoA. 2-Furoyl-CoA + Acceptor + H2O <=> S-(5-Hydroxy-2-furoyl)-CoA + Reduced acceptor (R02987, EC 1.3.99.8). Catalysed by 2-furoyl-CoA dehydrogenase large subunit: BC1003_0590; 2-furoyl-CoA dehydrogenase FAD binding subunit: BC1003_0591; 2-furoyl-CoA dehydrogenase 2Fe-2S iron sulfur subunit: BC1003_0592.
  2-Oxoglutaryl-CoA => 2-Oxoglutarate. 2-Oxoglutaryl-CoA + H2O <=> 2-Oxoglutarate + CoA (R10210). Catalysed by 2-oxoglutaroyl-CoA hydrolase: BC1003_0594.
  5-Hydroxymethyl-2-furaldehyde => 2,5-Furandicarboxylate. 5-Hydroxymethyl-2-furaldehyde + 3 Oxygen + 2 H2O <=> 2,5-Furandicarboxylate + 3 Hydrogen peroxide (R10858, EC 1.1.3.47). Catalysed by 5-(hydroxymethyl)furfural/furfural oxidase: BC1003_0595, BC1003_4169.
  2,5-Furandicarboxylate => 2-Furoate. 2,5-Furandicarboxylate <=> 2-Furoate + CO2 (R10213). Catalysed by 2,5-furandicarboxylate decarboxylase 1: BC1003_0588; 2,5-furandicarboxylate decarboxylase 2: BC1003_0589.
